Riboflavin, FMN, and FAD Metabolism in an organism or community that the file does not name
Subsystem of 2015_08_27_model (marichards/methanococcus), a genome-scale metabolic model of an organism or community that the file does not name. It holds 8 reactions and 4 genes.

- NADP + 5-Amino-6-5-phosphoribitylaminouracil <-> H + NADPH + 5-Amino-6-5-phosphoribosylaminouracil in the cytosol. 5-amino-6-(5-phosphoribitylamino)uracil:NADP+ 1'-oxidoreductase (EC 1.1.1.193), encoded by mmp1348.
- D-Ribulose5-phosphate -> H + Formate + 3-4-dihydroxy-2-butanone4-phosphate in the cytosol. 3,4-Dihydroxy-2-butanone 4-phosphate synthase (EC 4.1.99.12), encoded by mmp0183.
- 4-1-D-Ribitylamino-5-aminouracil + 3-4-dihydroxy-2-butanone4-phosphate <-> H + 2 H2O + Phosphate + 6-7-Dimethyl-8-1-D-ribityllumazine in the cytosol. 6,7-Dimethyl-8-(1-D-ribityl)lumazine:6,7-dimethyl-8-(1-D-ribityl) (EC 2.5.1.9), encoded by mmp0050.
- 2 6-7-Dimethyl-8-1-D-ribityllumazine -> 4-1-D-Ribitylamino-5-aminouracil + Riboflavin in the cytosol. 6,7-Dimethyl-8-(1-D-ribityl)lumazine:6,7-dimethyl-8-(1-D-ribityl) (EC 2.5.1.9), encoded by mmp0180.
- 3 H2O + GTP -> H + Formate + PPi + 2_5-Diamino-6-5'-phosphoribosylamino-4-pyrimidineone in the cytosol. GTP 7,8-8,9-dihydrolase (pyrophosphate-forming) (EC 3.5.4.25), encoded by mmp0183.
- H + H2O + 2_5-Diamino-6-5'-phosphoribosylamino-4-pyrimidineone -> NH3 + 5-Amino-6-5-phosphoribosylaminouracil in the cytosol. 2,5-Diamino-6-hydroxy-4-(5-phosphoribosylamino)-pyrimidine (EC 3.5.4.26), encoded by mmp1348.
- H2O + 5-Amino-6-5-phosphoribitylaminouracil -> H + Phosphate + 4-1-D-Ribitylamino-5-aminouracil in the cytosol. pyrimidine phosphatase (EC 3.1.3.-), no gene assigned.
- ATP + FMN -> PPi + FAD in the cytosol. ATP:FMN adenylyltransferase (EC 2.7.7.2), no gene assigned.

Genes: mmp0180, mmp1348, mmp0050, mmp0183